Cardiolipin Biosynthesis CL(18:1(11Z)/18:3(9Z,12Z,15Z)/18:3(9Z,12Z,15Z)/22:0) (SMP0081850, PW082866)

Organism: Arabidopsis thaliana
Category: Metabolic

Summary
Cardiolipin (CL) is an important component of the inner mitochondrial membrane, and it is essential for the optimal function of numerous enzymes that are involved in mitochondrial energy metabolism (Wikipedia). Cardiolipin biosynthesis occurs mainly in the mitochondria. All membrane-localized enzymes are coloured dark green in the image. First, dihydroxyacetone phosphate (or glycerone phosphate) from glycolysis is used by the chloroplastic enzyme glycerol-3-phosphate dehydrogenase [NAD(+)] to synthesize sn-glycerol 3-phosphate. Second, the mitochondrial enzyme glycerol-3-phosphate acyltransferase esterifies an acyl-group to the sn-1 position of sn-glycerol 3-phosphate to form 1-acyl-sn-glycerol 3-phosphate (lysophosphatidic acid or LPA). Third, the enzyme 1-acyl-sn-glycerol-3-phosphate acyltransferase converts LPA into phosphatidic acid (PA or 1,2-diacyl-sn-glycerol 3-phosphate) by esterifying an acyl-group to the sn-2 position of the glycerol backbone. PA is then transferred to the inner mitochondrial membrane to continue cardiolipin synthesis. Fourth, magnesium-dependent phosphatidate cytidylyltransferase catalyzes the conversion of PA into CDP-diacylglycerol. Fifth, CDP-diacylglycerol--glycerol-3-phosphate 3-phosphatidyltransferase synthesizes phosphatidylglycerophosphate (PGP). Sixth, phosphatidylglycerophosphatase and protein-tyrosine phosphatase dephosphorylates PGP to form phosphatidylglycerol (PG). Last, cardiolipin synthase catalyzes the synthesis of cardiolipin by transferring a phosphatidyl group from a second CDP-diacylglycerol to PG. It requires a divalent metal cation cofactor.

Steps
1. NADH + Dihydroxyacetone phosphate + Hydrogen Ion => NAD + Glycerol 3-phosphate; catalysed by Glycerol-3-phosphate dehydrogenase [NAD(+)], chloroplastic (DHAPRD)
2. Glycerol 3-phosphate + cis-Vaccenoyl-CoA => Coenzyme A + LPA(18:1(11Z)/0:0); catalysed by glycerol-3-phosphate acyltransferase 1 (GPAT1)
3. alpha-Linolenoyl-CoA + LPA(18:1(11Z)/0:0) => Coenzyme A + PA(18:1(11Z)/18:3(9Z,12Z,15Z)); catalysed by 1-acyl-sn-glycerol-3-phosphate acyltransferase 3 (LPAT3)
4. Transport: PA(18:1(11Z)/18:3(9Z,12Z,15Z)) [Mitochondrial Outer Membrane] => PA(18:1(11Z)/18:3(9Z,12Z,15Z)) [Mitochondrial Inner Membrane]
5. Cytidine triphosphate + PA(18:1(11Z)/18:3(9Z,12Z,15Z)) => CDP-DG(18:1(11Z)/18:3(9Z,12Z,15Z)) + Pyrophosphate; catalysed by Phosphatidate cytidylyltransferase 1 (CDS1); EC 2.7.7.41
6. CDP-DG(18:1(11Z)/18:3(9Z,12Z,15Z)) + Glycerol 3-phosphate => Cytidine monophosphate + PGP(18:1(11Z)/18:3(9Z,12Z,15Z)); catalysed by CDP-diacylglycerol--glycerol-3-phosphate 3-phosphatidyltransferase 1, chloroplastic (PGP1); EC 2.7.8.5
7. Water + PGP(18:1(11Z)/18:3(9Z,12Z,15Z)) => PG(18:1(11Z)/18:3(9Z,12Z,15Z)) + Phosphate; catalysed by Putative dual specificity protein phosphatase DSP8 (AT2G35680)
8. CDP-DG(18:3(9Z,12Z,15Z)/22:0) + PG(18:1(11Z)/18:3(9Z,12Z,15Z)) => Cytidine monophosphate + CL(18:1(11Z)/18:3(9Z,12Z,15Z)/18:3(9Z,12Z,15Z)/22:0); catalysed by Cardiolipin synthase (CMP-forming), mitochondrial (CLS)

Linked pathways
Glycolysis via Dihydroxyacetone phosphate

Proteins
Cardiolipin synthase (CMP-forming), mitochondrial (CLS, Q93YW7); Phosphatidate cytidylyltransferase 1 (CDS1, O04928); 1-acyl-sn-glycerol-3-phosphate acyltransferase 3 (LPAT3, Q9SYC8); Putative dual specificity protein phosphatase DSP8 (AT2G35680, Q9ZQP1); glycerol-3-phosphate acyltransferase 1 (GPAT1, Q9SHJ5); CDP-diacylglycerol--glycerol-3-phosphate 3-phosphatidyltransferase 1, chloroplastic (PGP1, O80952); Glycerol-3-phosphate dehydrogenase [NAD(+)] 1, chloroplastic (DHAPRD, Q9SCX9)

Metabolites
CDP-DG(18:1(11Z)/18:3(9Z,12Z,15Z)); CDP-DG(18:3(9Z,12Z,15Z)/22:0); CL(18:1(11Z)/18:3(9Z,12Z,15Z)/18:3(9Z,12Z,15Z)/22:0); Coenzyme A; Cytidine monophosphate; Cytidine triphosphate; Dihydroxyacetone phosphate; Glycerol 3-phosphate; Hydrogen Ion; LPA(18:1(11Z)/0:0); NAD; NADH; PA(18:1(11Z)/18:3(9Z,12Z,15Z)); PG(18:1(11Z)/18:3(9Z,12Z,15Z)); PGP(18:1(11Z)/18:3(9Z,12Z,15Z)); Phosphate; Pyrophosphate; Water; alpha-Linolenoyl-CoA; cis-Vaccenoyl-CoA